Biosynthesis of 12-, 14- and 16-membered macrolides in Corynebacterium jeikeium
Subsystem of 38289.55 (emmamglass/Bacterial_Pathogens_GENRE_Database), a genome-scale metabolic model of Corynebacterium jeikeium. It holds 3 reactions and 1 gene.
The model file names no subsystems; reactions are grouped by the subsystem or pathway that their identifiers have in BiGG, VMH, KEGG or MetaCyc, so a group may be only a fragment of its pathway.

- Megalomicin A => Megalomicin C1 in the cytosol. rxn04365, encoded by ag:AAG13909.
- Megalomicin A <=> Megalomicin C2 in the cytosol. rxn04366, encoded by ag:AAG13909.
- Megalomicin A => Megalomicin B in the cytosol. rxn04364, encoded by ag:AAG13909.